Fatty Acid Metabolism in an organism or community that the file does not name
Subsystem of B_dorei (behzadk/ParaGEM), a genome-scale metabolic model of an organism or community that the file does not name. It holds 4 reactions.
The model file names no subsystems; reactions are grouped by the subsystem or pathway that their identifiers have in BiGG, VMH, KEGG or MetaCyc, so a group may be only a fragment of its pathway.

- Decanoate (n-C10:0) + 3 H+ + Malonyl-CoA + 2 NADPH => CO2 + CoA + Dodecanoate (n-C12:0) + H2O + 2 NADP+ in the cytosol. Fatty acid synthase  n C120 (EC 2.3.1.85), no gene assigned.
- H2O + Phosphatidylethanolamine (dihexadecanoyl, n-C16:0) => 2-Acyl-sn-glycero-3-phosphoethanolamine (n-C16:0) + H+ + Hexadecanoate (n-C16:0) in the cytosol. PLIPA1E160 (EC 3.1.1.32), no gene assigned.
- H2O + Phosphatidylethanolamine (dioctadecanoyl, n-C18:0) => 2-Acyl-sn-glycero-3-phosphoethanolamine (n-C18:0) + H+ + Octadecanoate (n-C18:0) in the cytosol. PLIPA1E180 (EC 3.1.1.32), no gene assigned.
- ATP + 9 CoA + 8 FAD + 8 H2O + 8 NAD+ + Octadecanoate (n-C18:0) => 9 Acetyl-CoA + AMP + 8 FADH2 + 8 H+ + 8 NADH + Diphosphate in the cytosol. Fatty acid oxidation (octadecanoate), no gene assigned.